Model Exported from COBRA Toolbox (aitorres2/Analysis-of-Metabolic-Interactions-in-a-Synthetic-Consortium-Including-Butyrogenic-Gut-Microbes): Reactions with no subsystem (part 3 of 5)
Organism: Bifidobacterium animalis
1026 reactions and 510 genes.

reaction | equation | compartment | EC | gene rule | PMID
Coproporphyrinogen oxidase (O2 required) | Coproporphyrinogen III + 2 H+ + O2 → 2 CO2 + 2 H2O + Protoporphyrinogen IX | cytosol | 1.3.3.3 | RVCYZ000705 | -
Leucine transaminase | 2-Oxoglutarate + L-Leucine ⇌ 4-Methyl-2-oxopentanoate + L-Glutamate | cytosol | 2.6.1.42, 2.6.1.6, 2.6.1.67 | RVCYZ000701 | -
2-oxoisovalerate dehydrogenase (acylating; 4-methyl-2-oxopentaoate) | 4-Methyl-2-oxopentanoate + CoA + NAD+ ⇌ CO2 + Isovaleryl-CoA + NADH | cytosol | 1.2.1.25, 1.2.1.- | RVCYZ000129 | -
Phosphoserine transaminase | 3-Phosphohydroxypyruvate + L-Glutamate → 2-Oxoglutarate + O-Phospho-L-serine | cytosol | 2.6.1.52 | RVCYZ000548 | -
Glutamate synthase  NADH2 | 2-Oxoglutarate + L-Glutamine + H+ + NADH → 2 L-Glutamate + NAD+ | cytosol | 1.4.1.14 | RVCYZ001358 | -
Pyridoxal 5-phosphate synthase | Glyceraldehyde 3-phosphate + L-Glutamine + D-Ribulose 5-phosphate ⇌ L-Glutamate + 3 H2O + H+ + Phosphate + Pyridoxal 5'-phosphate | cytosol | 4.3.3.6 | RVCYZ001038 or (RVCYZ001038 and RVCYZ001039) | -
Tryptophan transaminase | 2-Oxoglutarate + L-Tryptophan ⇌ L-Glutamate + Indolepyruvate | cytosol | 2.6.1.27 | RVCYZ000753 | -
Tyrosine transaminase | 2-Oxoglutarate + L-Tyrosine ⇌ 3-(4-Hydroxyphenyl)pyruvate + L-Glutamate | cytosol | 2.6.1.1, 2.6.1.5, 2.6.1.57, 2.6.1.9 | RVCYZ000139 or RVCYZ000360 or RVCYZ000409 or RVCYZ000753 or RVCYZ000963 | -
Tyrosine transaminase  irreversible | 3-(4-Hydroxyphenyl)pyruvate + L-Glutamate → 2-Oxoglutarate + L-Tyrosine | cytosol | 2.6.1.1, 2.6.1.5, 2.6.1.57, 2.6.1.9 | RVCYZ000409 | -
Glutamate synthase (NADPH) | 2-Oxoglutarate + L-Glutamine + H+ + NADPH → 2 L-Glutamate + NADP+ | cytosol | 1.4.1.13 | RVCYZ001358 or (RVCYZ000706 and RVCYZ000707) | -
Valine transaminase | 2-Oxoglutarate + L-Valine ⇌ 3-Methyl-2-oxobutanoate + L-Glutamate | cytosol | 2.6.1.42, 2.6.1.6 | RVCYZ000701 | -
2-isopropylmalate synthase | 3-Methyl-2-oxobutanoate + Acetyl-CoA + H2O → 3-Carboxy-3-hydroxy-4-methylpentanoate + CoA + H+ | cytosol | 2.3.3.13 | RVCYZ000778 | -
2-isopropylmalate hydratase | 2-Isopropylmaleate + H2O ⇌ 3-Carboxy-3-hydroxy-4-methylpentanoate | cytosol | 4.2.1.33 | RVCYZ000346 and RVCYZ000347 | -
2-oxoisovalerate dehydrogenase (acylating; 3-methyl-2-oxobutanoate) | 3-Methyl-2-oxobutanoate + CoA + NAD+ → CO2 + Isobutyryl-CoA + NADH | cytosol | 1.2.1.25 | RVCYZ000129 | -
Valine-pyruvate aminotransferase | 3-Methyl-2-oxobutanoate + L-Alanine ⇌ Pyruvate + L-Valine | cytosol | 2.6.1.66 | RVCYZ000963 | -
Pyruvate formate lyase | CoA + Pyruvate → Acetyl-CoA + Formate | cytosol | 2.3.1.54 | RVCYZ001251 or RVCYZ001252 or (RVCYZ001251 and RVCYZ001252) | -
Homoserine O trans acetylase | Acetyl-CoA + L-Homoserine → O Acetyl L homoserine + CoA | cytosol | 2.3.1.31 | RVCYZ001269 or RVCYZ001329 | -
O acetylhomoserine  thiol  lyase | O Acetyl L homoserine + Hydrogen sulfide → Acetate + H+ + L-Homocysteine | cytosol | 2.5.1.49 | RVCYZ000321 or RVCYZ000529 or RVCYZ000530 or RVCYZ000531 or RVCYZ001269 | -
O-aceytlhomoserine thiol lyase | O Acetyl L homoserine + Hydrogen sulfide → Acetate + H+ + L-Homocysteine | cytosol | - | RVCYZ000531 | -
Serine O-acetyltransferase | Acetyl-CoA + L-Serine ⇌ O-Acetyl-L-serine + CoA | cytosol | 2.3.1.30 | - | -
Cysteine synthase  Thiosulfate | O-Acetyl-L-serine + Reduced thioredoxin + Thiosulfate → Acetate + L-Cysteine + H+ + Sulfite + Oxidized thioredoxin | cytosol | 2.5.1.47, 2.5.1.49, 4.2.99.8 | RVCYZ000531 | -
Cysteine Desulfhydrase | L-Cysteine + H2O → Hydrogen sulfide + Ammonium + Pyruvate | cytosol | 4.4.1.1, 4.4.1.28, 4.4.1.8 | RVCYZ000529 or RVCYZ000650 or RVCYZ001259 | -
Cysteine synthase | O-Acetyl-L-serine + Hydrogen sulfide → Acetate + L-Cysteine + H+ | cytosol | 2.5.1.47, 2.5.1.65 | RVCYZ001269 | -
L-cysteine export via ABC system (cytoplasm to periplasm) | ATP [cytosol] + L-Cysteine [cytosol] + H2O [cytosol] → ADP [cytosol] + L-Cysteine [periplasm] + H+ [cytosol] + Phosphate [cytosol] | several | 3.6.3.21 | RVCYZ001046 | -
L-cysteine uptake via ABC system (periplasm) | ATP [cytosol] + L-Cysteine [periplasm] + H2O [cytosol] → ADP [cytosol] + L-Cysteine [cytosol] + H+ [cytosol] + Phosphate [cytosol] | several | 3.6.3.21 | (RVCYZ000277 and RVCYZ000278) or (RVCYZ000278 and RVCYZ000279) | -
Thiazole phosphate synthesis | ATP + L-Cysteine + 1-deoxy-D-xylulose 5-phosphate + L-Tyrosine → 4-Hydroxy-benzyl alcohol + 4-Methyl-5-(2-phosphoethyl)-thiazole + L-Alanine + AMP + CO2 + H2O + H+ + Diphosphate | cytosol | - | - | -
Thiamine-phosphate diphosphorylase | 2-Methyl-4-amino-5-hydroxymethylpyrimidine diphosphate + 4-Methyl-5-(2-phosphoethyl)-thiazole + H+ → Diphosphate + Thiamin monophosphate | cytosol | 2.5.1.3 | RVCYZ001163 | -
Thiamin phosphatase | H2O + Thiamin monophosphate → Phosphate + Thiamin | cytosol | 3.1.3.2, 3.1.3.1, 3.1.3.100 | - | -
Thiamine diphosphokinase | ATP + Thiamin → AMP + H+ + Thiamine diphosphate | cytosol | 2.7.6.2 | RVCYZ001084 | -
Thiaminase | H2O + Thiamin → 4-Amino-5-hydroxymethyl-2-methylpyrimidine + 4-Methyl-5-(2-hydroxyethyl)-thiazole + H+ | cytosol | 3.5.99.2 | RVCYZ000146 | -
Hydroxymethylpyrimidine kinase (ATP) | 4-Amino-5-hydroxymethyl-2-methylpyrimidine + ATP → 4-Amino-2-methyl-5-phosphomethylpyrimidine + ADP + H+ | cytosol | 2.7.1.49 | RVCYZ001163 | -
Phosphomethylpyrimidine kinase | 4-Amino-2-methyl-5-phosphomethylpyrimidine + ATP → 2-Methyl-4-amino-5-hydroxymethylpyrimidine diphosphate + ADP | cytosol | 2.7.4.7 | RVCYZ001163 or RVCYZ001268 | -
Hydroxymethylpyrimidine kinase (CTP) | 4-Amino-5-hydroxymethyl-2-methylpyrimidine + CTP → 4-Amino-2-methyl-5-phosphomethylpyrimidine + CDP + H+ | cytosol | - | RVCYZ001163 | -
Cytidylate kinase (CMP) | ATP + CMP ⇌ ADP + CDP | cytosol | 2.7.4.14, 2.7.4.25 | RVCYZ000025 | -
Pyruvate kinase(4) | CDP + H+ + Phosphoenolpyruvate → CTP + Pyruvate | cytosol | 2.7.1.40 | - | -
DCTP deaminase | CTP + H2O + H+ → Ammonium + UTP | cytosol | 3.5.4.13 | RVCYZ001475 | -
CTP synthase  NH3 | ATP + Ammonium + UTP → ADP + CTP + 2 H+ + Phosphate | cytosol | 6.3.4.2 | RVCYZ000678 | -
Nucleoside-triphosphatase (CTP) | CTP + H2O → CDP + H+ + Phosphate | cytosol | 3.6.1.15, 3.6.1.5 | RVCYZ000391 | -
Ribonucleoside-diphosphate reductase (CDP) | CDP + Reduced thioredoxin → DCDP + H2O + Oxidized thioredoxin | cytosol | 1.17.4.1 | RVCYZ000428 or RVCYZ000429 or RVCYZ001010 or (RVCYZ000427 and RVCYZ000428) | -
Cytidylate kinase (dCMP) | ATP + DCMP ⇌ ADP + DCDP | cytosol | 2.7.4.13, 2.7.4.14, 2.7.4.25 | RVCYZ000025 | -
Thioredoxin reductase (NADPH) | H+ + NADPH + Oxidized thioredoxin → NADP+ + Reduced thioredoxin | cytosol | 1.6.4.5, 1.8.1.9 | RVCYZ000732 or RVCYZ001010 or RVCYZ001459 | -
Adenosine 5'-phosphosulfate reductase; | Adenosine 5'-phosphosulfate + Reduced thioredoxin → AMP + 2 H+ + Sulfite + Oxidized thioredoxin | cytosol | 1.8.4.10 | RVCYZ001010 | -
3-Mercaptopyruvate:Cyanide Sulfurtransferase | Mercaptopyruvate + Sulfite → Pyruvate + Thiosulfate | cytosol | - | - | -
L-methionine-S-oxide reductase | L-Methionine Sulfoxide + Reduced thioredoxin → H2O + L-Methionine + Oxidized thioredoxin | cytosol | 1.8.4.13, 1.8.4.14, 1.8.4.11 | RVCYZ001010 | -
L-methionine-R-sulfoxide reductase | L-methionine-R-sulfoxide + Reduced thioredoxin → H2O + L-Methionine + Oxidized thioredoxin | cytosol | 1.8.4.14, 1.8.4.11, 1.8.4.13 | RVCYZ001010 | -
L methionine R oxide reductase  trdrd | L methionine R oxide + Reduced thioredoxin → H2O + L-Methionine + Oxidized thioredoxin | cytosol | - | - | -
L methionine S oxide reductase  trdrd | L Methionine S oxide + Reduced thioredoxin → H2O + L-Methionine + Oxidized thioredoxin | cytosol | 1.8.4.13, 1.8.4.14, 1.8.4.11 | RVCYZ001287 | -
Phosphoadenylyl-sulfate reductase (thioredoxin) | 3'-Phosphoadenylyl sulfate + Reduced thioredoxin → 2 H+ + Adenosine 3',5'-bisphosphate + Sulfite + Oxidized thioredoxin | cytosol | 1.8.4.8 | RVCYZ001010 | -
Ribonucleoside-diphosphate reductase (ADP) | ADP + Reduced thioredoxin → DADP + H2O + Oxidized thioredoxin | cytosol | 1.17.4.1 | RVCYZ000428 or RVCYZ000429 or RVCYZ001010 or (RVCYZ000427 and RVCYZ000428) | -
Adenylate kinase (d form) | DAMP + DATP ⇌ 2 DADP | cytosol | - | RVCYZ000500 | -
Deoxyadenylate kinase | ATP + DAMP ⇌ ADP + DADP | cytosol | 2.7.4.11, 2.7.4.13, 2.7.4.3 | RVCYZ000500 | -
Ribonucleoside-diphosphate reductase (GDP) | GDP + Reduced thioredoxin → DGDP + H2O + Oxidized thioredoxin | cytosol | 1.17.4.1 | RVCYZ000428 or RVCYZ000429 or RVCYZ001010 or (RVCYZ000427 and RVCYZ000428) | -
Deoxyguanylate kinase (dGMP:ATP) | ATP + DGMP ⇌ ADP + DGDP | cytosol | 2.7.4.12, 2.7.4.13, 2.7.4.8 | RVCYZ000204 | -
Nucleoside-diphosphate kinase (ATP:dGDP) | ATP + DGDP ⇌ ADP + DGTP | cytosol | 2.7.4.6 | - | -
Nucleoside triphosphate pyrophosphorylase (dgtp) | DGTP + H2O → DGMP + H+ + Diphosphate | cytosol | 3.6.1.-, 3.6.1.19, 3.6.1.9 | RVCYZ001462 | -
Ribonucleoside-diphosphate reductase (UDP) | Reduced thioredoxin + UDP → DUDP + H2O + Oxidized thioredoxin | cytosol | 1.17.4.1 | RVCYZ000428 or RVCYZ000429 or RVCYZ001010 or (RVCYZ000427 and RVCYZ000428) | -
Uridylate kinase (dUMP) | ATP + DUMP ⇌ ADP + DUDP | cytosol | 2.7.4.13, 2.7.4.4, 2.7.4.9 | RVCYZ000772 | -
Ribonucleoside triphosphate reductase  ATP | ATP + Reduced thioredoxin → DATP + H2O + Oxidized thioredoxin | cytosol | 1.17.4.2 | RVCYZ000957 or RVCYZ000958 or RVCYZ001010 | -
DATP amine hydrolysis (spontaneous) | DATP + H2O + H+ → DITP(4-) + Ammonium | cytosol | - | none (spontaneous) | -
Nucleoside triphosphate pyrophosphorylase (ditp) | DITP(4-) + H2O → DIMP C10H12N4O7P + H+ + Diphosphate | cytosol | 3.6.1.-, 3.6.1.66 | RVCYZ000392 | -
5'-nucleotidase (dIMP) | DIMP C10H12N4O7P + H2O → Deoxyinosine + Phosphate | cytosol | - | - | -
Nucleoside triphosphate pyrophosphorylase (datp) | DATP + H2O → DAMP + H+ + Diphosphate | cytosol | 3.6.1.19, 3.6.1.9 | RVCYZ000726 or RVCYZ001515 | -
Ribonucleoside triphosphate reductase  GTP | GTP + Reduced thioredoxin → DGTP + H2O + Oxidized thioredoxin | cytosol | 1.17.4.2 | RVCYZ000957 or RVCYZ000958 or RVCYZ001010 | -
Ribonucleoside triphosphate reductase  CTP | CTP + Reduced thioredoxin → DCTP + H2O + Oxidized thioredoxin | cytosol | 1.17.4.2 | RVCYZ000957 or RVCYZ000958 or RVCYZ001010 | -
DCTP deaminase | DCTP + H2O + H+ → DUTP + Ammonium | cytosol | 3.5.4.13 | RVCYZ001475 | -
DUTP diphosphatase | DUTP + H2O → DUMP + H+ + Diphosphate | cytosol | 3.6.1.-, 3.6.1.23, 3.6.1.9 | RVCYZ000726 or RVCYZ001242 | -
5'-nucleotidase (dUMP) | DUMP + H2O → Deoxyuridine + Phosphate | cytosol | 3.1.3.5, 3.1.3.89 | RVCYZ001438 | -
Nucleoside triphosphate pyrophosphorylase (dctp) | DCTP + H2O → DCMP + H+ + Diphosphate | cytosol | 3.6.1.12, 3.6.1.65, 3.6.1.9 | RVCYZ000254 or RVCYZ000726 or RVCYZ000794 or RVCYZ001515 | -
DCMP deaminase | DCMP + H2O + H+ → DUMP + Ammonium | cytosol | 3.5.4.12 | - | -
Ribonucleoside triphosphate reductase  UTP | Reduced thioredoxin + UTP → DUTP + H2O + Oxidized thioredoxin | cytosol | 1.17.4.2 | RVCYZ000957 or RVCYZ000958 or RVCYZ001010 | -
Hydrogen peroxide reductase (thioredoxin) | Hydrogen peroxide + Reduced thioredoxin → 2 H2O + Oxidized thioredoxin | cytosol | 1.11.1.15, 1.11.1.16 | RVCYZ000709 or RVCYZ000733 or RVCYZ001010 or (RVCYZ000709 and RVCYZ001010) or (RVCYZ000733 and RVCYZ001010) | -
Nucleoside triphosphate pyrophosphorylase (ctp) | CTP + H2O → CMP + H+ + Diphosphate | cytosol | 3.6.1.65, 3.6.1.8, 3.6.1.9 | RVCYZ000254 or RVCYZ000794 | -
CTP synthase (glutamine) | ATP + L-Glutamine + H2O + UTP → ADP + CTP + L-Glutamate + 2 H+ + Phosphate | cytosol | 6.3.4.2 | RVCYZ000678 | -
Galactose 1 phosphate uridylyltransferase | Alpha-D-Galactose 1-phosphate + H+ + UTP ⇌ Diphosphate + UDPgalactose | cytosol | 2.7.7.10, 2.7.7.64 | RVCYZ000993 | -
UDPglucose 4-epimerase | UDPglucose ⇌ UDPgalactose | cytosol | 5.1.3.2 | RVCYZ000556 | -
UDPglucose--hexose-1-phosphate uridylyltransferase | Alpha-D-Galactose 1-phosphate + UDPglucose ⇌ D-Glucose 1-phosphate + UDPgalactose | cytosol | 2.7.7.12 | - | -
Glucose-1-phosphatase | D-Glucose 1-phosphate + H2O → D-Glucose + Phosphate | cytosol | 3.1.3.10 | RVCYZ000574 or RVCYZ000750 or RVCYZ001431 | -
Beta-glucosidase | Cellobiose + H2O ⇌ 2 D-Glucose | cytosol | 3.2.1.21, 3.2.1.74 | RVCYZ001429 or RVCYZ001498 | -
Aldose 1-epimerase (glucose) | D-Glucose (glc__bD_c) ⇌ D-Glucose (glc__D_c) | cytosol | - | RVCYZ001088 | -
Hexokinase (D-glucose:ATP) | ATP + D-Glucose → ADP + D-Glucose 6-phosphate + H+ | cytosol | 2.7.1.1, 2.7.1.2 | RVCYZ000140 or RVCYZ000305 or RVCYZ001099 or RVCYZ001481 | -
Glucose 6-phosphate dehydrogenase | D-Glucose 6-phosphate + NADP+ ⇌ 6-phospho-D-glucono-1,5-lactone + H+ + NADPH | cytosol | 1.1.1.363, 1.1.1.49 | RVCYZ001293 | -
6-phosphogluconolactonase | 6-phospho-D-glucono-1,5-lactone + H2O → 6-Phospho-D-gluconate + H+ | cytosol | 3.1.1.31 | RVCYZ001291 | -
Phosphogluconate dehydrogenase | 6-Phospho-D-gluconate + NADP+ → CO2 + NADPH + D-Ribulose 5-phosphate | cytosol | 1.1.1.351, 1.1.1.44 | RVCYZ001290 | -
Ribulose 5-phosphate 3-epimerase | D-Ribulose 5-phosphate ⇌ D-Xylulose 5-phosphate | cytosol | 5.1.3.1 | RVCYZ000043 | -
Phosphoketolase (xylulose-5-phosphate utilizing) | Phosphate + D-Xylulose 5-phosphate → Acetyl phosphate + Glyceraldehyde 3-phosphate + H2O | cytosol | - | RVCYZ000630 | -
Transaldolase | Glyceraldehyde 3-phosphate + Sedoheptulose 7-phosphate ⇌ D-Erythrose 4-phosphate + D-Fructose 6-phosphate | cytosol | 2.2.1.2 | RVCYZ000755 | -
3-deoxy-D-arabino-heptulosonate 7-phosphate synthetase | D-Erythrose 4-phosphate + H2O + Phosphoenolpyruvate → 2-Dehydro-3-deoxy-D-arabino-heptonate 7-phosphate + Phosphate | cytosol | 2.5.1.54 | RVCYZ000438 or RVCYZ000440 | -
3-dehydroquinate synthase | 2-Dehydro-3-deoxy-D-arabino-heptonate 7-phosphate → 3-Dehydroquinate + Phosphate | cytosol | 4.2.3.4 | RVCYZ000665 | -
3-dehydroquinate dehydratase, irreversible | 3-Dehydroquinate → 3-Dehydroshikimate + H2O | cytosol | 4.2.1.10 | RVCYZ000666 or RVCYZ001369 | -
Dehydroshikimate dehydratase | 3-Dehydroshikimate → 3,4-Dihydroxybenzoate + H2O | cytosol | 4.2.1.118 | - | -
Protocatechuate 3 4 dioxygenase | 3,4-Dihydroxybenzoate + O2 → Cis,cis-Butadiene-1,2,4-tricarboxylate + 2 H+ | cytosol | 1.13.11.3 | - | -
3 carboxy cis cis muconate cycloisomerase | Cis,cis-Butadiene-1,2,4-tricarboxylate + H+ → 4-Carboxymuconolactone | cytosol | 5.5.1.2 | - | -
4 carboxymuconolactone decarboxylase | 4-Carboxymuconolactone + H+ → 5-Oxo-4,5-dihydrofuran-2-acetate + CO2 | cytosol | 4.1.1.44 | RVCYZ000736 | -
3-oxoadipate enol-lactone hydrolase | 5-Oxo-4,5-dihydrofuran-2-acetate + H2O → 3-Oxoadipate + H+ | cytosol | 3.1.1.24 | - | -
Shikimate dehydrogenase | 3-Dehydroshikimate + H+ + NADPH ⇌ NADP+ + Shikimate | cytosol | 1.1.1.25, 1.1.1.282 | RVCYZ000744 | -
Transketolase | D-Erythrose 4-phosphate + D-Xylulose 5-phosphate ⇌ D-Fructose 6-phosphate + Glyceraldehyde 3-phosphate | cytosol | 2.2.1.1 | RVCYZ000756 | -
Glutamine-fructose-6-phosphate transaminase | D-Fructose 6-phosphate + L-Glutamine → D-Glucosamine 6-phosphate + L-Glutamate | cytosol | 2.6.1.16 | RVCYZ000274 | -
Phosphoglucosamine mutase | D-Glucosamine 1-phosphate ⇌ D-Glucosamine 6-phosphate | cytosol | 5.4.2.10 | RVCYZ000968 | -
Mannose-6-phosphate isomerase | D-Mannose 6-phosphate ⇌ D-Fructose 6-phosphate | cytosol | 5.3.1.8 | RVCYZ000395 or RVCYZ000544 | -
Glucose-6-phosphate isomerase | D-Glucose 6-phosphate ⇌ D-Fructose 6-phosphate | cytosol | 5.3.1.9 | RVCYZ000396 | -
Phosphoketolase (fructose-6-phosphate utilizing) | D-Fructose 6-phosphate + Phosphate → Acetyl phosphate + D-Erythrose 4-phosphate + H2O | cytosol | - | RVCYZ000630 | -
Transketolase | Alpha-D-Ribose 5-phosphate + D-Xylulose 5-phosphate ⇌ Glyceraldehyde 3-phosphate + Sedoheptulose 7-phosphate | cytosol | 2.2.1.1 | RVCYZ000756 | -
L-ribulose-phosphate 4-epimerase | L-Ribulose 5-phosphate ⇌ D-Xylulose 5-phosphate | cytosol | 5.1.3.4 | RVCYZ001564 | -
Ribose-5-phosphate isomerase | Alpha-D-Ribose 5-phosphate ⇌ D-Ribulose 5-phosphate | cytosol | 5.3.1.6 | RVCYZ000517 | -
Glucose-6-phosphate phosphatase | D-Glucose 6-phosphate + H2O → D-Glucose + Phosphate | cytosol | 3.1.3.58, 3.1.3.9 | RVCYZ000140 or RVCYZ000297 or RVCYZ000750 or RVCYZ001431 | -
Maltose 6  phosphate glucosidase | H2O + Maltose 6'-phosphate ⇌ D-Glucose 6-phosphate + D-Glucose | cytosol | 3.2.1.122 | - | -
Myo Inositol 1 phosphate synthase | D-Glucose 6-phosphate → 1D-myo-Inositol 1-phosphate | cytosol | 5.5.1.4 | RVCYZ000776 | -
Myo-inositol 1-phosphatase | H2O + 1D-myo-Inositol 1-phosphate → Myo-Inositol + Phosphate | cytosol | 3.1.3.25 | RVCYZ000193 | -
Myo-Inositol:oxygen oxidoreductase | Myo-Inositol + O2 ⇌ D-Glucuronate + H2O + H+ | cytosol | 1.13.99.1 | - | -
D-glucuronate transport via proton symport, reversible | D-Glucuronate [extracellular space] + H+ [extracellular space] ⇌ D-Glucuronate [cytosol] + H+ [cytosol] | several | - | RVCYZ000858 | -
Myo-Inositol transport (transport mechanism unknown - evidence from biolog data) | Myo-Inositol [extracellular space] ⇌ Myo-Inositol [cytosol] | several | - | - | -
Phosphoglucomutase | D-Glucose 1-phosphate ⇌ D-Glucose 6-phosphate | cytosol | 5.4.2.2, 5.4.2.5, 5.4.2.8 | RVCYZ000092 or RVCYZ000521 or RVCYZ000968 | -
Xylose isomerase | D-Glucose ⇌ D-Fructose | cytosol | 5.3.1.5 | RVCYZ000316 | -
Hexokinase (D-fructose:ATP) | ATP + D-Fructose → ADP + D-Fructose 6-phosphate + H+ | cytosol | 2.7.1.1, 2.7.1.4 | RVCYZ001100 | -
UTP-glucose-1-phosphate uridylyltransferase (irreversible) | D-Glucose 1-phosphate + H+ + UTP → Diphosphate + UDPglucose | cytosol | 2.7.7.64, 2.7.7.9 | RVCYZ000026 | -
UDP glucosyltransferase  diglucosyl | 0.01 1 2 diacylglycerol + 2 UDPglucose → 0.01 Diglucosyl 1 2 diacylglycerol + 2 H+ + 2 UDP | cytosol | - | - | -
Glucose-1-phosphate adenylyltransferase | ATP + D-Glucose 1-phosphate + H+ → ADPglucose + Diphosphate | cytosol | 2.7.7.27 | RVCYZ000686 | -
Hydroxymethylpyrimidine kinase (UTP) | 4-Amino-5-hydroxymethyl-2-methylpyrimidine + UTP → 4-Amino-2-methyl-5-phosphomethylpyrimidine + H+ + UDP | cytosol | - | RVCYZ001163 | -
Hydroxymethylpyrimidine kinase (GTP) | 4-Amino-5-hydroxymethyl-2-methylpyrimidine + GTP → 4-Amino-2-methyl-5-phosphomethylpyrimidine + GDP + H+ | cytosol | - | RVCYZ001163 | -
Hydroxyethylthiazole kinase | 4-Methyl-5-(2-hydroxyethyl)-thiazole + ATP → 4-Methyl-5-(2-phosphoethyl)-thiazole + ADP + H+ | cytosol | 2.7.1.50 | RVCYZ001162 | -
Thiamine-phosphate kinase | ATP + Thiamin monophosphate → ADP + Thiamine diphosphate | cytosol | 2.7.4.16 | - | -
H2s transport (diffusion) | Hydrogen sulfide [cytosol] ⇌ Hydrogen sulfide [extracellular space] | several | - | none (spontaneous) | -
L valine reversible transport via proton symport | H+ [extracellular space] + L-Valine [extracellular space] ⇌ H+ [cytosol] + L-Valine [cytosol] | several | - | RVCYZ001288 | -
L tyrosine reversible transport via proton symport | H+ [extracellular space] + L-Tyrosine [extracellular space] ⇌ H+ [cytosol] + L-Tyrosine [cytosol] | several | - | RVCYZ000835 | -
Pyridoxal 5-phosphate phosphatase | H2O + Pyridoxal 5'-phosphate → Phosphate + Pyridoxal | cytosol | 3.1.3.74 | RVCYZ000750 | -
Histidinol-phosphatase | H2O + L-Histidinol phosphate → L-Histidinol + Phosphate | cytosol | 3.1.3.15 | RVCYZ001148 | -
Histidinol dehydrogenase | H2O + L-Histidinol + 2 NAD+ → 3 H+ + L-Histidine + 2 NADH | cytosol | 1.1.1.23 | RVCYZ001150 | -
Glutamine phosphoribosyldiphosphate amidotransferase | L-Glutamine + H2O + 5-Phospho-alpha-D-ribose 1-diphosphate → L-Glutamate + Diphosphate + 5-Phospho-beta-D-ribosylamine | cytosol | 2.4.2.14 | RVCYZ000232 | -
Phosphoribosylglycinamide synthase | ATP + Glycine + 5-Phospho-beta-D-ribosylamine ⇌ ADP + N1-(5-Phospho-D-ribosyl)glycinamide + H+ + Phosphate | cytosol | 6.3.4.13 | RVCYZ000234 | -
Guanine phosphoribosyltransferase | Guanine + 5-Phospho-alpha-D-ribose 1-diphosphate → GMP + Diphosphate | cytosol | 2.4.2.22, 2.4.2.7, 2.4.2.8 | RVCYZ000328 | -
Guanylate kinase (GMP:ATP) | ATP + GMP ⇌ ADP + GDP | cytosol | 2.7.4.8 | RVCYZ000204 | -
NAPRTase (rev) | H+ + Nicotinate + 5-Phospho-alpha-D-ribose 1-diphosphate ⇌ Nicotinate D-ribonucleotide + Diphosphate | cytosol | 2.4.2.11 | RVCYZ000389 | -
Nicotinate-nucleotide adenylyltransferase | ATP + H+ + Nicotinate D-ribonucleotide ⇌ Deamino-NAD+ + Diphosphate | cytosol | 2.7.7.1, 2.7.7.18 | RVCYZ000088 | -
NAD synthase (nh3) | ATP + Deamino-NAD+ + Ammonium → AMP + H+ + NAD+ + Diphosphate | cytosol | 6.3.1.5, 6.3.5.1 | RVCYZ001249 or RVCYZ001572 | -
Nicotinate-mononucleotide adenylyltransferase | ATP + Deamino-NAD+ + L-Glutamine + H2O → AMP + L-Glutamate + H+ + NAD+ + Diphosphate | cytosol | 6.3.5.1 | RVCYZ001249 or RVCYZ001572 or RVCYZ001573 | -
NMN synthetase | H+ + Nicotinamide + 5-Phospho-alpha-D-ribose 1-diphosphate → NMN + Diphosphate | cytosol | 2.4.2.12 | - | -
Nicotinamide-nucleotide adenylyltransferase | ATP + H+ + NMN → NAD+ + Diphosphate | cytosol | 2.7.7.1, 2.7.7.18 | RVCYZ000088 | -
Nicotinamide-nucleotide amidase | H2O + NMN → Ammonium + Nicotinate D-ribonucleotide | cytosol | 3.5.1.42 | RVCYZ001216 | -
Uracil phosphoribosyltransferase | 5-Phospho-alpha-D-ribose 1-diphosphate + Uracil → Diphosphate + UMP | cytosol | 2.4.2.9 | RVCYZ000796 | -
UMP kinase | ATP + UMP ⇌ ADP + UDP | cytosol | 2.7.4.14, 2.7.4.22, 2.7.4.4 | RVCYZ000025 or (RVCYZ000025 and RVCYZ000059) | -
Xanthine phosphoribosyltransferase | 5-Phospho-alpha-D-ribose 1-diphosphate + Xanthine → Diphosphate + Xanthosine 5'-phosphate | cytosol | 2.4.2.22, 2.4.2.8 | RVCYZ000328 or RVCYZ000356 or RVCYZ000653 | -
Nicotinate-nucleotide diphosphorylase (carboxylating) | 2 H+ + 5-Phospho-alpha-D-ribose 1-diphosphate + Quinolinate → CO2 + Nicotinate D-ribonucleotide + Diphosphate | cytosol | 2.4.2.19 | - | -
Pseudouridylate synthase | Alpha-D-Ribose 5-phosphate + Uracil → H2O + Pseudouridine 5 phosphate C9H11N2O9P | cytosol | - | RVCYZ000273 | -
YUMP synthetase | Alpha-D-Ribose 5-phosphate + Uracil ⇌ H2O + Pseudouridine 5 phosphate C9H11N2O9P | cytosol | - | RVCYZ000273 or RVCYZ000507 or RVCYZ000512 or (RVCYZ000024 and RVCYZ001153) | -
D ribose transport out via ABC system | ATP [cytosol] + H2O [cytosol] + D-Ribose [cytosol] → ADP [cytosol] + H+ [cytosol] + Phosphate [cytosol] + D-Ribose [extracellular space] | several | - | RVCYZ001389 and RVCYZ001559 | -
D-ribose transport via ABC system | ATP [cytosol] + H2O [cytosol] + D-Ribose [extracellular space] → ADP [cytosol] + H+ [cytosol] + Phosphate [cytosol] + D-Ribose [cytosol] | several | 3.6.3.17 | RVCYZ000311 or (RVCYZ000312 and RVCYZ001314) or (RVCYZ001389 and RVCYZ001559) or (RVCYZ001490 and RVCYZ001558) or (RVCYZ000312 and RVCYZ001314 and RVCYZ001471) | -
Ribose transport via diffusion (extracellular to periplasm) | D-Ribose [extracellular space] ⇌ D-Ribose [periplasm] | several | - | - | -
D-ribose transport via ABC system (periplasm) | ATP [cytosol] + H2O [cytosol] + D-Ribose [periplasm] → ADP [cytosol] + H+ [cytosol] + Phosphate [cytosol] + D-Ribose [cytosol] | several | 3.6.3.17 | RVCYZ000336 or RVCYZ001389 | -
UDP-N-acetylglucosamine-N-acetylmuramyl-(pentapeptide)pyrophosphoryl-undecaprenol N-acetylglucosamine transferase | Undecaprenyl-diphospho-N-acetylmuramoyl-L-alanyl-gamma-D-glutamyl-L-lysyl-D-alanyl-D-alanine + UDP-N-acetyl-D-glucosamine → H+ + Undecaprenyl-diphospho-N-acetylmuramoyl-(N-acetylglucosamine)-L-alanyl-gamma-D-glutamyl-L-lysyl-D-alanyl-D-alanine + UDP | cytosol | 2.4.1.227 | RVCYZ001123 | -
Anthranilate synthase | Chorismate + L-Glutamine → Anthranilate + L-Glutamate + H+ + Pyruvate | cytosol | 4.1.3.27 | RVCYZ000050 | -
Carbamoyl-phosphate synthase (glutamine-hydrolysing) | 2 ATP + L-Glutamine + H2O + Bicarbonate → 2 ADP + Carbamoyl phosphate + L-Glutamate + 2 H+ + Phosphate | cytosol | 6.3.5.5 | RVCYZ000206 and RVCYZ000207 | -
Aspartate carbamoyltransferase | L-Aspartate + Carbamoyl phosphate → N-Carbamoyl-L-aspartate + H+ + Phosphate | cytosol | 2.1.3.2 | RVCYZ000718 and RVCYZ000719 | -
Dihydroorotase | (S)-Dihydroorotate + H2O ⇌ N-Carbamoyl-L-aspartate + H+ | cytosol | 3.5.2.3 | RVCYZ000720 | -
Ornithine carbamoyltransferase | Carbamoyl phosphate + Ornithine ⇌ L-Citrulline + H+ + Phosphate | cytosol | 2.1.3.3 | RVCYZ000106 | -
Argininosuccinate synthase | L-Aspartate + ATP + L-Citrulline → AMP + N(omega)-(L-Arginino)succinate + H+ + Diphosphate | cytosol | 6.3.4.5 | RVCYZ000104 | -
Glutaminase | L-Glutamine + H2O → L-Glutamate + Ammonium | cytosol | 1.4.1.13, 1.4.7.1, 3.5.1.2, 3.5.1.38, 4.3.3.6, 6.3.4.2, 6.3.5.2, 6.3.5.4, 6.3.5.5 | RVCYZ001038 | -
O succinylhomoserine lyase  elimination   reversible | H2O + O-Succinyl-L-homoserine → 2-Oxobutanoate + H+ + Ammonium + Succinate | cytosol | 2.5.1.48, 4.2.99.9, 4.3.1.- | RVCYZ000265 or RVCYZ000529 | -
Succinyl-coA reductase (NADPH) | H+ + NADPH + Succinyl-CoA ⇌ CoA + NADP+ + Succinic semialdehyde | cytosol | 1.2.1.76 | - | -
Malate dehydrogenase | L-Malate + NAD+ ⇌ H+ + NADH + Oxaloacetate | cytosol | 1.1.1.299, 1.1.1.37 | RVCYZ000422 or RVCYZ000946 or RVCYZ001139 | -
Oxaloacetate decarboxylase | H+ + Oxaloacetate → CO2 + Pyruvate | cytosol | 1.1.1.38, 1.1.1.40, 4.1.1.3, 4.1.1.- | RVCYZ000854 | -
L phenylalanine reversible transport via proton symport | H+ [extracellular space] + L-Phenylalanine [extracellular space] ⇌ H+ [cytosol] + L-Phenylalanine [cytosol] | several | - | RVCYZ000835 | -
Phosphoglycerate kinase | 3-Phospho-D-glycerate + ATP ⇌ 3-Phospho-D-glyceroyl phosphate + ADP | cytosol | 2.7.2.3 | RVCYZ000747 | -
L tryptophan reversible transport via proton symport | H+ [extracellular space] + L-Tryptophan [extracellular space] ⇌ H+ [cytosol] + L-Tryptophan [cytosol] | several | - | RVCYZ000835 | -
Tryptophan synthase (indoleglycerol phosphate) | C'-(3-Indolyl)-glycerol 3-phosphate → Glyceraldehyde 3-phosphate + Indole | cytosol | 4.1.2.8, 4.2.1.20 | RVCYZ000046 or (RVCYZ000045 and RVCYZ000046) | -
Tryptophan synthase (indole) | Indole + L-Serine → H2O + L-Tryptophan | cytosol | 4.2.1.122, 4.2.1.20 | RVCYZ000046 or (RVCYZ000045 and RVCYZ000046) | -
Succinate dehydrogenase | FADH2 + Fumarate → FAD + Succinate | cytosol | 1.3.5.1 | RVCYZ001263 or RVCYZ001520 or (RVCYZ001263 and RVCYZ001264) | -
Ornithine transport via ABC system (periplasm) | ATP [cytosol] + H2O [cytosol] + Ornithine [periplasm] → ADP [cytosol] + H+ [cytosol] + Ornithine [cytosol] + Phosphate [cytosol] | several | 3.6.3.21 | RVCYZ000277 or (RVCYZ000277 and RVCYZ000278) | -
Ornithine transport via ABC system | ATP [cytosol] + H2O [cytosol] + Ornithine [extracellular space] → ADP [cytosol] + H+ [cytosol] + Ornithine [cytosol] + Phosphate [cytosol] | several | 3.6.3.21 | RVCYZ001191 | -
S-ribosylhomocysteine cleavage enzyme | S-Ribosyl-L-homocysteine → 4,5-dihydroxy-2,3-pentanedione + L-Homocysteine | cytosol | 4.4.1.21 | RVCYZ000245 | -
4,5-dihydroxy-2,3-pentanedione cyclization (spontaneous) | 4,5-dihydroxy-2,3-pentanedione → (2R,4S)-2-methyl-2,4-dihydroxydihydrofuran-3-one | cytosol | - | none (spontaneous) | -
(2R,4S)-2-methyl-2,3,3,4-tetrahydroxytetrahydrofuran synthesis (spontaneous) | H2O + (2R,4S)-2-methyl-2,4-dihydroxydihydrofuran-3-one → (2R,4S)-2-methyl-2,3,3,4-tetrahydroxytetrahydrofuran | cytosol | - | none (spontaneous) | -
4-amino-2-methyl-5-phosphomethylpyrimidine synthetase | 5-amino-1-(5-phospho-D-ribosyl)imidazole + H2O + NAD+ → 4-Amino-2-methyl-5-phosphomethylpyrimidine + 2 Formate + 3 H+ + NADH | cytosol | - | - | -
Phosphoribosylaminoimidazole synthetase | ATP + 2-(Formamido)-N1-(5-phospho-D-ribosyl)acetamidine → ADP + 5-amino-1-(5-phospho-D-ribosyl)imidazole + H+ + Phosphate | cytosol | 6.3.3.1 | RVCYZ000233 | -
Adenosine kinase | Adenosine + ATP → ADP + AMP + H+ | cytosol | 2.7.1.20, 2.7.1.74 | RVCYZ000500 | -
Hydroxybenzoate octaprenyltransferase | 4-Hydroxybenzoate + All-trans-Octaprenyl diphosphate → 3-Octaprenyl-4-hydroxybenzoate + Diphosphate | cytosol | 2.5.1.39 | - | -
Octaprenyl-hydroxybenzoate decarboxylase | 3-Octaprenyl-4-hydroxybenzoate + H+ → 2-Octaprenylphenol + CO2 | cytosol | 4.1.1.98 | - | -
2-Octaprenylphenol hydroxylase | 2-Octaprenylphenol + 0.5 O2 → 2-Octaprenyl-6-hydroxyphenol | cytosol | - | RVCYZ000798 | -
1-hydroxy-2-methyl-2-(E)-butenyl 4-diphosphate reductase (ipdp) | 1-hydroxy-2-methyl-2-(E)-butenyl 4-diphosphate + H+ + NADH → H2O + Isopentenyl diphosphate + NAD+ | cytosol | 1.17.1.2 | RVCYZ000615 | -
Quinolinate synthase | Dihydroxyacetone phosphate + Iminoaspartate → 2 H2O + Phosphate + Quinolinate | cytosol | 2.5.1.72 | - | -
Lactaldehyde dehydrogenase | H2O + L-Lactaldehyde + NAD+ → 2 H+ + L-Lactate + NADH | cytosol | 1.2.1.22 | - | -
Glycerol transport via channel | Glycerol [cytosol] ⇌ Glycerol [extracellular space] | several | - | RVCYZ001378 | -
Phosphatidate transport via ABC system (n-C18:0, periplasm) | ATP [cytosol] + H2O [cytosol] + 1,2-dioctadecanoyl-sn-glycerol 3-phosphate [cytosol] → ADP [cytosol] + H+ [cytosol] + 1,2-dioctadecanoyl-sn-glycerol 3-phosphate [periplasm] + Phosphate [cytosol] | several | - | RVCYZ000825 or RVCYZ001419 | -
Phosphatidate transport via ABC system (n-C16:0, periplasm) | ATP [cytosol] + H2O [cytosol] + 1,2-dihexadecanoyl-sn-glycerol 3-phosphate [cytosol] → ADP [cytosol] + H+ [cytosol] + 1,2-dihexadecanoyl-sn-glycerol 3-phosphate [periplasm] + Phosphate [cytosol] | several | - | RVCYZ000825 or RVCYZ001419 | -
Phosphatidylserine syntase (n-C16:0) | CDP-1,2-dihexadecanoylglycerol + L-Serine → CMP + H+ + Phosphatidylserine (dihexadecanoyl, n-C16:0) | cytosol | 2.7.8.8 | - | -
Phosphatidylserine decarboxylase (n-C16:0) | H+ + Phosphatidylserine (dihexadecanoyl, n-C16:0) → CO2 + Phosphatidylethanolamine (dihexadecanoyl, n-C16:0) | cytosol | 4.1.1.65 | - | -
Phosphatidylethanolamine transport via ABC system (n-C16:0, periplasm) | ATP [cytosol] + H2O [cytosol] + Phosphatidylethanolamine (dihexadecanoyl, n-C16:0) [cytosol] → ADP [cytosol] + H+ [cytosol] + Phosphatidylethanolamine (dihexadecanoyl, n-C16:0) [periplasm] + Phosphate [cytosol] | several | - | RVCYZ000825 or RVCYZ001419 | -
Phospholipase A1 (phosphatidylethanolamine, n-C16:0) (periplasm) | H2O + Phosphatidylethanolamine (dihexadecanoyl, n-C16:0) → 2-Acyl-sn-glycero-3-phosphoethanolamine (n-C16:0) + H+ + Hexadecanoate (n-C16:0) | periplasm | 3.1.1.32 | - | -
2-Acyl-sn-glycero-3-phosphoethanolamine (n-C16:0) transporter via facilitated diffusion (periplasm) | 2-Acyl-sn-glycero-3-phosphoethanolamine (n-C16:0) [periplasm] → 2-Acyl-sn-glycero-3-phosphoethanolamine (n-C16:0) [cytosol] | several | - | - | -
Lysophospholipase L2 (2-acylglycerophosphoethanolamine, n-C16:0) | 2-Acyl-sn-glycero-3-phosphoethanolamine (n-C16:0) + H2O → Sn-Glycero-3-phosphoethanolamine + H+ + Hexadecanoate (n-C16:0) | cytosol | 3.1.1.5 | RVCYZ000902 | -
1,2 diacylglycerol transport via flipping (periplasm to cytoplasm, n-C16:1) | 1,2-Diacyl-sn-glycerol (dihexadec-9-enoyl, n-C16:1) [periplasm] → 1,2-Diacyl-sn-glycerol (dihexadec-9-enoyl, n-C16:1) [cytosol] | several | - | - | -
Diacylglycerol kinase (n-C16:1) | 1,2-Diacyl-sn-glycerol (dihexadec-9-enoyl, n-C16:1) + ATP → ADP + H+ + 1,2-dihexadec-9-enoyl-sn-glycerol 3-phosphate | cytosol | - | - | -
1,2 diacylglycerol transport via flipping (periplasm to cytoplasm, n-C18:0) | 1,2-Diacyl-sn-glycerol (dioctadecanoyl, n-C18:0) [periplasm] → 1,2-Diacyl-sn-glycerol (dioctadecanoyl, n-C18:0) [cytosol] | several | - | - | -
Diacylglycerol kinase (n-C18:0) | 1,2-Diacyl-sn-glycerol (dioctadecanoyl, n-C18:0) + ATP → ADP + H+ + 1,2-dioctadecanoyl-sn-glycerol 3-phosphate | cytosol | - | - | -
1,2 diacylglycerol transport via flipping (periplasm to cytoplasm, n-C18:1) | 1,2-Diacyl-sn-glycerol (dioctadec-11-enoyl, n-C18:1) [periplasm] → 1,2-Diacyl-sn-glycerol (dioctadec-11-enoyl, n-C18:1) [cytosol] | several | - | - | -
Diacylglycerol kinase (n-C18:1) | 1,2-Diacyl-sn-glycerol (dioctadec-11-enoyl, n-C18:1) + ATP → ADP + H+ + 1,2-dioctadec-11-enoyl-sn-glycerol 3-phosphate | cytosol | - | - | -
1,4-alpha-D-glucan transport via diffusion (extracellular to periplasm) irreversible | 1,4-alpha-D-glucan [extracellular space] → 1,4-alpha-D-glucan [periplasm] | several | 2.4.1.161 | - | -
1,4-alpha-D-glucan transport via ABC system (periplasm) | 1,4-alpha-D-glucan [periplasm] + ATP [cytosol] + H2O [cytosol] → 1,4-alpha-D-glucan [cytosol] + ADP [cytosol] + H+ [cytosol] + Phosphate [cytosol] | several | - | RVCYZ001449 or RVCYZ001577 | -
Meso-2,6-Diaminoheptanedioate transport via diffusion (extracellular to periplasm) | Meso-2,6-Diaminoheptanedioate [extracellular space] ⇌ Meso-2,6-Diaminoheptanedioate [periplasm] | several | - | - | -
M-diaminopimelic acid ABC transport (periplasm) | Meso-2,6-Diaminoheptanedioate [periplasm] + ATP [cytosol] + H2O [cytosol] → Meso-2,6-Diaminoheptanedioate [cytosol] + ADP [cytosol] + H+ [cytosol] + Phosphate [cytosol] | several | - | RVCYZ000279 | -
Diaminopimelate decarboxylase | Meso-2,6-Diaminoheptanedioate + H+ → CO2 + L-Lysine | cytosol | 4.1.1.20 | RVCYZ001310 | -
Lysine/Cadaverine antiporter (periplasm) | 1,5-Diaminopentane [cytosol] + H+ [periplasm] + L-Lysine [periplasm] ⇌ 1,5-Diaminopentane [periplasm] + H+ [cytosol] + L-Lysine [cytosol] | several | - | - | -
1,5-Diaminopentane transport via diffusion (extracellular to periplasm) | 1,5-Diaminopentane [extracellular space] ⇌ 1,5-Diaminopentane [periplasm] | several | - | - | -
Lysine decarboxylase | H+ + L-Lysine → 1,5-Diaminopentane + CO2 | cytosol | 4.1.1.18 | RVCYZ001261 | -
Diaminopimelate epimerase | LL-2,6-Diaminoheptanedioate ⇌ Meso-2,6-Diaminoheptanedioate | cytosol | 5.1.1.7 | RVCYZ001187 | -
2-Acyl-sn-glycero-3-phosphoethanolamine (n-C12:0) transporter via facilitated diffusion (periplasm) | 2-Acyl-sn-glycero-3-phosphoethanolamine (n-C12:0) [periplasm] → 2-Acyl-sn-glycero-3-phosphoethanolamine (n-C12:0) [cytosol] | several | - | - | -
2-Acyl-sn-glycero-3-phosphoethanolamine (n-C14:1) transporter via facilitated diffusion (periplasm) | 2-Acyl-sn-glycero-3-phosphoethanolamine (n-C14:1) [periplasm] → 2-Acyl-sn-glycero-3-phosphoethanolamine (n-C14:1) [cytosol] | several | - | - | -
2-Acyl-sn-glycero-3-phosphoethanolamine (n-C18:1) transporter via facilitated diffusion (periplasm) | 2-Acyl-sn-glycero-3-phosphoethanolamine (n-C18:1) [periplasm] → 2-Acyl-sn-glycero-3-phosphoethanolamine (n-C18:1) [cytosol] | several | - | - | -
2-Acyl-sn-glycero-3-phosphoglycerol (n-C12:0) transporter via facilitated diffusion (periplasm) | 2-Acyl-sn-glycero-3-phosphoglycerol (n-C12:0) [periplasm] → 2-Acyl-sn-glycero-3-phosphoglycerol (n-C12:0) [cytosol] | several | - | - | -
2-Acyl-sn-glycero-3-phosphoglycerol (n-C14:0) transporter via facilitated diffusion (periplasm) | 2-Acyl-sn-glycero-3-phosphoglycerol (n-C14:0) [periplasm] → 2-Acyl-sn-glycero-3-phosphoglycerol (n-C14:0) [cytosol] | several | - | - | -
2-Acyl-sn-glycero-3-phosphoglycerol (n-C14:1) transporter via facilitated diffusion (periplasm) | 2-Acyl-sn-glycero-3-phosphoglycerol (n-C14:1) [periplasm] → 2-Acyl-sn-glycero-3-phosphoglycerol (n-C14:1) [cytosol] | several | - | - | -
2-Acyl-sn-glycero-3-phosphoglycerol (n-C18:1) transporter via facilitated diffusion (periplasm) | 2-Acyl-sn-glycero-3-phosphoglycerol (n-C18:1) [periplasm] → 2-Acyl-sn-glycero-3-phosphoglycerol (n-C18:1) [cytosol] | several | - | - | -
2-Dehydro-L-gulonate reductase to gluconate (NADPH) | 2-Dehydro-L-gulonate + H+ + NADPH → D-Gluconate + NADP+ | cytosol | - | - | -
Gluconokinase | ATP + D-Gluconate → 6-Phospho-D-gluconate + ADP + H+ | cytosol | 2.7.1.12 | - | -
Trans-4-Hydroxy-L-proline transport (transport mechanism unknown - evidence from biolog data) | Trans 4 Hydroxy L proline [extracellular space] ⇌ Trans 4 Hydroxy L proline [cytosol] | several | - | - | -
L hydroxyproline reductase  NADP | L 1 Pyrroline 3 hydroxy 5 carboxylate + 2 H+ + NADPH ⇌ Trans 4 Hydroxy L proline + NADP+ | cytosol | 1.5.1.12, 1.5.1.2 | RVCYZ001277 | -
Trans-4-Hydroxy-L-proline:NAD+ 5-oxidoreductase Arginine and proline metabolism EC:1.5.1.2 | Trans 4 Hydroxy L proline + NAD+ ⇌ L 1 Pyrroline 3 hydroxy 5 carboxylate + 2 H+ + NADH | cytosol | 1.5.1.12, 1.5.1.2 | RVCYZ001277 | -
L-1-pyrroline-3-hydroxy-5-carboxylate dehydrogenase | L 1 Pyrroline 3 hydroxy 5 carboxylate + 2 H2O + NAD+ → L erythro 4 Hydroxyglutamate + H+ + NADH | cytosol | 1.2.1.88, 1.5.1.12, 1.5.1.- | - | -
D-arabinitol transport in via proton symporter | D-Arabitol [extracellular space] + H+ [extracellular space] → D-Arabitol [cytosol] + H+ [cytosol] | several | - | - | -
L arabinitol transport via passive diffusion | L Arabinitol [extracellular space] ⇌ L Arabinitol [cytosol] | several | - | - | -
Acetaldehyde reversible transport | Acetaldehyde [extracellular space] ⇌ Acetaldehyde [cytosol] | several | - | none (spontaneous) | -
Alcohol dehydrogenase (ethanol) | Ethanol + NAD+ ⇌ Acetaldehyde + H+ + NADH | cytosol | 1.1.1.1, 1.1.1.71 | RVCYZ000872 | -
Acetylornithine deacetylase | N2-Acetyl-L-ornithine + H2O → Acetate + Ornithine | cytosol | 3.5.1.14, 3.5.1.16 | RVCYZ001248 | -
Acetoin dehydrogenase | R Acetoin + NAD+ → Diacetyl + H+ + NADH | cytosol | 1.1.1.303 | RVCYZ000102 | -